Riboflavin metabolism in Staphylococcus aureus (strain NCTC 8325)
Subsystem of Path2Models BMID000000141098, a genome-scale metabolic model of Staphylococcus aureus (strain NCTC 8325). It holds 11 reactions and 6 genes.
The model assigns no subsystems; reactions are grouped by the KEGG pathway of their KEGG reaction, so a group may be only a fragment of its pathway. Arrows are two-way because the pipeline did not curate directions.

reaction | equation | compartment | EC | gene rule | PMID
MNXR55426_i: ATP:FMN adenylyltransferase | H(+) + ATP + flavin mononucleotide <=> diphosphate(3-) + FAD | intracellular | 2.7.7.2 | SAOUHSC_01249 | -
MNXR2835_i: GTP 7,8-8,9-dihydrolase (diphosphate-forming) | 3 H2O + GTP <=> 2 H(+) + diphosphate(3-) + formate + 2,5-diamino-4-hydroxy-6-(5-phosphonatoribosylamino)pyrimidine(3-) | intracellular | 3.5.4.25 | SAOUHSC_01887 | -
MNXR1583_i: 2,5-Diamino-6-hydroxy-4-(5-phosphoribosylamino)-pyrimidine 2-aminohydrolase | H(+) + H2O + 2,5-diamino-4-hydroxy-6-(5-phosphonatoribosylamino)pyrimidine(3-) <=> NH4(+) + 5-amino-6-(5-phospho-D-ribosylamino)uracil | intracellular | 3.5.4.26 | SAOUHSC_01889 | -
MNXR745_i: 5-amino-6-(5-phosphoribitylamino)uracil:NADP+ 1'-oxidoreductase | H(+) + 5-amino-6-(5-phospho-D-ribosylamino)uracil + NADPH <=> 5-amino-6-(5-phospho-D-ribitylamino)uracil + NADP(+) | intracellular | 1.1.1.193 | SAOUHSC_01889 | -
MNXR55424_i: FMNH2:NADP+ oxidoreductase | 2 H(+) + flavin mononucleotide + NADPH <=> FMNH2 + NADP(+) | intracellular | 1.5.1.-, 1.5.1.29, 1.5.1.38, 1.5.1.39 | SAOUHSC_00320 | -
MNXR55427_i: FMNH2:NAD+ oxidoreductase | 2 H(+) + NADH(2-) + flavin mononucleotide <=> FMNH2 + NAD(+) | intracellular | 1.5.1.-, 1.5.1.29, 1.5.1.39, 1.5.1.41, 1.5.1.42 | SAOUHSC_00320 | -
MNXR55201_i: D-ribulose 5-phosphate formate-lyase (L-3,4-dihydroxybutan-2-one 4-phosphate-forming) | H(+) + 1-deoxy-L-glycero-tetrulose 4-phosphate + formate <=> D-ribulose 5-phosphate(2-) | intracellular | 4.1.99.12 | SAOUHSC_01887 | -
MNXR55877_i: ATP:riboflavin 5'-phosphotransferase | H(+) + flavin mononucleotide + ADP <=> riboflavin + ATP | intracellular | 2.7.1.26 | SAOUHSC_01249 | -
MNXR4584_i: 6,7-Dimethyl-8-(1-D-ribityl)lumazine:6,7-dimethyl-8-(1-D-ribityl)lumazine 2,3-butanediyltransferase | H(+) + riboflavin + 5-amino-6-(D-ribitylamino)uracil <=> H(+) + 2 6,7-dimethyl-8-(1-D-ribityl)lumazine | intracellular | 2.5.1.9 | SAOUHSC_01888 | -
MNXR55878_i: 5-amino-6-(D-ribitylamino)uracil butanedionetransferase | H(+) + 6,7-dimethyl-8-(1-D-ribityl)lumazine + 2 H2O + phosphate <=> H(+) + 1-deoxy-L-glycero-tetrulose 4-phosphate + 5-amino-6-(D-ribitylamino)uracil | intracellular | 2.5.1.78, 2.5.1.9 | ribH | -
MNXR57281_i: CTP:riboflavin 5'-phosphotransferase | H(+) + CDP + flavin mononucleotide <=> riboflavin + CTP(3-) | intracellular | 2.7.1.161 | SAOUHSC_01249 | -

Genes: SAOUHSC_01887, SAOUHSC_01249, SAOUHSC_01889, ribH, SAOUHSC_01888, SAOUHSC_00320